A KEGG organism pathway
Organism: Chlorobium phaeobacteroides DSM 266 (Prokaryotes > Bacteria > Chlorobiota > Chlorobium) (part 2 of 6)
Projected from a reference pathway through KEGG orthologs, so not all of it need apply to this organism.

Reaction sequence 9:
2) 1-Deoxy-D-xylulose 5-phosphate <=> 2-C-Methyl-D-erythritol 4-phosphate. 2-C-Methyl-D-erythritol 4-phosphate + NADP+ <=> 1-Deoxy-D-xylulose 5-phosphate + NADPH + H+ (R05688, EC 1.1.1.267). Catalysed by 1-deoxy-D-xylulose-5-phosphate reductoisomerase: Cpha266_2680.
3) 2-C-Methyl-D-erythritol 4-phosphate <=> 4-(Cytidine 5'-diphospho)-2-C-methyl-D-erythritol. 2-C-Methyl-D-erythritol 4-phosphate + CTP <=> 4-(Cytidine 5'-diphospho)-2-C-methyl-D-erythritol + Diphosphate (R05633, EC 2.7.7.60). Catalysed by 2-C-methyl-D-erythritol 4-phosphate cytidylyltransferase: Cpha266_1642.
4) 4-(Cytidine 5'-diphospho)-2-C-methyl-D-erythritol <=> 2-Phospho-4-(cytidine 5'-diphospho)-2-C-methyl-D-erythritol. 4-(Cytidine 5'-diphospho)-2-C-methyl-D-erythritol + ATP <=> 2-Phospho-4-(cytidine 5'-diphospho)-2-C-methyl-D-erythritol + ADP (R05634, EC 2.7.1.148). Catalysed by 4-diphosphocytidyl-2-C-methyl-D-erythritol kinase: Cpha266_1884.
5) 2-Phospho-4-(cytidine 5'-diphospho)-2-C-methyl-D-erythritol <=> 2-C-Methyl-D-erythritol 2,4-cyclodiphosphate. 2-Phospho-4-(cytidine 5'-diphospho)-2-C-methyl-D-erythritol <=> 2-C-Methyl-D-erythritol 2,4-cyclodiphosphate + CMP (R05637, EC 4.6.1.12). Catalysed by 2-C-methyl-D-erythritol 2,4-cyclodiphosphate synthase: Cpha266_0591.
6) 2-C-Methyl-D-erythritol 2,4-cyclodiphosphate <=> 1-Hydroxy-2-methyl-2-butenyl 4-diphosphate. 2-C-Methyl-D-erythritol 2,4-cyclodiphosphate + 2 Reduced ferredoxin <=> 1-Hydroxy-2-methyl-2-butenyl 4-diphosphate + H2O + 2 Oxidized ferredoxin (R08689, EC 1.17.7.1). Catalysed by (E)-4-hydroxy-3-methylbut-2-enyl-diphosphate synthase: Cpha266_0225. Alternatively: 1-Hydroxy-2-methyl-2-butenyl 4-diphosphate + H2O + Oxidized flavodoxin <=> 2-C-Methyl-D-erythritol 2,4-cyclodiphosphate + Reduced flavodoxin (R10859, EC 1.17.7.3). Catalysed by (E)-4-hydroxy-3-methylbut-2-enyl-diphosphate synthase: Cpha266_0225.
7) 1-Hydroxy-2-methyl-2-butenyl 4-diphosphate <=> Isopentenyl diphosphate. 1-Hydroxy-2-methyl-2-butenyl 4-diphosphate + 2 Reduced ferredoxin + 2 H+ <=> Isopentenyl diphosphate + 2 Oxidized ferredoxin + H2O (R05884, EC 1.17.7.4). Catalysed by 4-hydroxy-3-methylbut-2-en-1-yl diphosphate reductase: Cpha266_0414.
8) Isopentenyl diphosphate <=> Dimethylallyl diphosphate (R01123, EC 5.3.3.2). Catalysed by isopentenyl-diphosphate Delta-isomerase: Cpha266_0385.

Reaction sequence 10:
1) GTP <=> Formamidopyrimidine nucleoside triphosphate. GTP + H2O <=> Formamidopyrimidine nucleoside triphosphate (R00428, EC 3.5.4.16). Catalysed by GTP cyclohydrolase IA: Cpha266_0976.
2) Formamidopyrimidine nucleoside triphosphate <=> 2,5-Diaminopyrimidine nucleoside triphosphate. Formamidopyrimidine nucleoside triphosphate + H2O <=> 2,5-Diaminopyrimidine nucleoside triphosphate + Formate (R05046, EC 3.5.4.16). Catalysed by GTP cyclohydrolase IA: Cpha266_0976.
3) 2,5-Diaminopyrimidine nucleoside triphosphate <=> 2,5-Diamino-6-(5'-triphosphoryl-3',4'-trihydroxy-2'-oxopentyl)-amino-4-oxopyrimidine (R05048, EC 3.5.4.16). Catalysed by GTP cyclohydrolase IA: Cpha266_0976.
4) 2,5-Diamino-6-(5'-triphosphoryl-3',4'-trihydroxy-2'-oxopentyl)-amino-4-oxopyrimidine <=> 7,8-Dihydroneopterin 3'-triphosphate. 7,8-Dihydroneopterin 3'-triphosphate + H2O <=> 2,5-Diamino-6-(5'-triphosphoryl-3',4'-trihydroxy-2'-oxopentyl)-amino-4-oxopyrimidine (R04639, EC 3.5.4.16). Catalysed by GTP cyclohydrolase IA: Cpha266_0976.
5) 7,8-Dihydroneopterin 3'-triphosphate <=> 6-Carboxy-5,6,7,8-tetrahydropterin. 7,8-Dihydroneopterin 3'-triphosphate + H2O <=> 6-Carboxy-5,6,7,8-tetrahydropterin + Acetaldehyde + Triphosphate (R09959, EC 4.1.2.50). Catalysed by 6-pyruvoyltetrahydropterin/6-carboxytetrahydropterin synthase: Cpha266_0977, Cpha266_1847.
6) 6-Carboxy-5,6,7,8-tetrahydropterin <=> 7-Carboxy-7-carbaguanine. 6-Carboxy-5,6,7,8-tetrahydropterin <=> 7-Carboxy-7-carbaguanine + Ammonia (R10002, EC 4.3.99.3). Catalysed by 7-carboxy-7-deazaguanine synthase: Cpha266_1979.
7) 7-Carboxy-7-carbaguanine <=> 7-Cyano-7-carbaguanine. 2 ATP + Ammonia + 7-Carboxy-7-carbaguanine <=> 2 AMP + 2 Diphosphate + 7-Cyano-7-carbaguanine (R09978, EC 6.3.4.20). Catalysed by 7-cyano-7-deazaguanine synthase: Cpha266_1935.
8) 7-Cyano-7-carbaguanine <=> 7-Aminomethyl-7-carbaguanine. 7-Aminomethyl-7-carbaguanine + 2 NADP+ <=> 7-Cyano-7-carbaguanine + 2 NADPH + 2 H+ (R07605, EC 1.7.1.13). Catalysed by 7-cyano-7-deazaguanine reductase: Cpha266_0561.

Reaction sequence 11:
1) Oxaloacetate + Acetyl-CoA <=> Citrate. Citrate + CoA <=> Acetyl-CoA + H2O + Oxaloacetate (R00351, EC 2.3.3.1). Catalysed by citrate synthase: Cpha266_2083.
2) Citrate <=> Isocitrate. Reaction R01325 (Cpha266_0803, Cpha266_0106), as in step 11 of reaction sequence 2. Then: Reaction R01900 (Cpha266_0803, Cpha266_0106), as in step 10 of reaction sequence 2. Alternatively: Citrate <=> Isocitrate (R01324, EC 4.2.1.3). Catalysed by aconitate hydratase 2 / 2-methylisocitrate dehydratase: Cpha266_0803; aconitate hydratase A / 2-methylisocitrate dehydratase: Cpha266_0106.
3) Isocitrate <=> 2-Oxoglutarate. Isocitrate + NADP+ <=> Oxalosuccinate + NADPH + H+ (R01899, EC 1.1.1.42). Catalysed by isocitrate dehydrogenase: Cpha266_0680. Then: Oxalosuccinate <=> 2-Oxoglutarate + CO2 (R00268, EC 1.1.1.42). Catalysed by isocitrate dehydrogenase: Cpha266_0680. Alternatively: Reaction R00267 (Cpha266_0680), as in step 9 of reaction sequence 2.

Reaction sequence 12:
1) Chorismate <=> Anthranilate. Chorismate + Ammonia <=> Anthranilate + Pyruvate + H2O (R00985, EC 4.1.3.27). Catalysed by anthranilate synthase component I: Cpha266_1856; anthranilate synthase component II: Cpha266_2037. Alternatively: Chorismate + L-Glutamine <=> Anthranilate + Pyruvate + L-Glutamate (R00986, EC 4.1.3.27). Catalysed by anthranilate synthase component I: Cpha266_1856; anthranilate synthase component II: Cpha266_2037.
2) Anthranilate <=> N-(5-Phospho-D-ribosyl)anthranilate. N-(5-Phospho-D-ribosyl)anthranilate + Diphosphate <=> Anthranilate + 5-Phospho-alpha-D-ribose 1-diphosphate (R01073, EC 2.4.2.18). Catalysed by anthranilate phosphoribosyltransferase: Cpha266_0584.
3) N-(5-Phospho-D-ribosyl)anthranilate <=> 1-(2-Carboxyphenylamino)-1-deoxy-D-ribulose 5-phosphate (R03509, EC 5.3.1.24). Catalysed by phosphoribosylanthranilate isomerase: Cpha266_0920.
4) 1-(2-Carboxyphenylamino)-1-deoxy-D-ribulose 5-phosphate <=> Indoleglycerol phosphate. 1-(2-Carboxyphenylamino)-1-deoxy-D-ribulose 5-phosphate <=> Indoleglycerol phosphate + CO2 + H2O (R03508, EC 4.1.1.48). Catalysed by indole-3-glycerol phosphate synthase: Cpha266_0531.
5) Indoleglycerol phosphate <=> L-Tryptophan. L-Serine + Indoleglycerol phosphate <=> L-Tryptophan + D-Glyceraldehyde 3-phosphate + H2O (R02722, EC 4.2.1.20). Catalysed by tryptophan synthase alpha chain: Cpha266_1933; tryptophan synthase beta chain: Cpha266_1943; tryptophan synthase beta chain: Cpha266_0335.

Reaction sequence 13:
1) L-Aspartate <=> 4-Phospho-L-aspartate. ATP + L-Aspartate <=> ADP + 4-Phospho-L-aspartate (R00480, EC 2.7.2.4). Catalysed by aspartate kinase: Cpha266_2583; bifunctional aspartokinase / homoserine dehydrogenase 1: Cpha266_2542.
2) 4-Phospho-L-aspartate <=> L-Aspartate 4-semialdehyde. L-Aspartate 4-semialdehyde + Orthophosphate + NADP+ <=> 4-Phospho-L-aspartate + NADPH + H+ (R02291, EC 1.2.1.11). Catalysed by aspartate-semialdehyde dehydrogenase: Cpha266_2287.
3) L-Aspartate 4-semialdehyde <=> L-Homoserine. L-Homoserine + NAD+ <=> L-Aspartate 4-semialdehyde + NADH + H+ (R01773, EC 1.1.1.3). Catalysed by bifunctional aspartokinase / homoserine dehydrogenase 1: Cpha266_2542. Alternatively: L-Homoserine + NADP+ <=> L-Aspartate 4-semialdehyde + NADPH + H+ (R01775, EC 1.1.1.3). Catalysed by bifunctional aspartokinase / homoserine dehydrogenase 1: Cpha266_2542.
4) L-Homoserine <=> O-Phospho-L-homoserine. ATP + L-Homoserine <=> ADP + O-Phospho-L-homoserine (R01771, EC 2.7.1.39). Catalysed by homoserine kinase: Cpha266_2545.
5) O-Phospho-L-homoserine <=> L-Threonine. O-Phospho-L-homoserine + H2O <=> L-Threonine + Orthophosphate (R01466, EC 4.2.3.1). Catalysed by threonine synthase: Cpha266_2546.

Reaction sequence 14:
1) GTP <=> Formamidopyrimidine nucleoside triphosphate. Reaction R00428 (Cpha266_0976), as in step 1 of reaction sequence 10.
2) Formamidopyrimidine nucleoside triphosphate <=> 2,5-Diaminopyrimidine nucleoside triphosphate. Reaction R05046 (Cpha266_0976), as in step 2 of reaction sequence 10.
3) 2,5-Diaminopyrimidine nucleoside triphosphate <=> 2,5-Diamino-6-(5'-triphosphoryl-3',4'-trihydroxy-2'-oxopentyl)-amino-4-oxopyrimidine. Reaction R05048 (Cpha266_0976), as in step 3 of reaction sequence 10.
4) 2,5-Diamino-6-(5'-triphosphoryl-3',4'-trihydroxy-2'-oxopentyl)-amino-4-oxopyrimidine <=> 7,8-Dihydroneopterin 3'-triphosphate. Reaction R04639 (Cpha266_0976), as in step 4 of reaction sequence 10.
5) 7,8-Dihydroneopterin 3'-triphosphate <=> 6-Pyruvoyltetrahydropterin. 7,8-Dihydroneopterin 3'-triphosphate <=> 6-Pyruvoyltetrahydropterin + Triphosphate (R04286, EC 4.2.3.12). Catalysed by 6-pyruvoyltetrahydropterin/6-carboxytetrahydropterin synthase: Cpha266_0977, Cpha266_1847.
6) 6-Pyruvoyltetrahydropterin <=> L-threo-Tetrahydrobiopterin. L-threo-Tetrahydrobiopterin + 2 NADP+ <=> 6-Pyruvoyltetrahydropterin + 2 NADPH + 2 H+ (R09990, EC 1.1.1.325). Catalysed by sepiapterin reductase: Cpha266_1763.

Reaction sequence 15:
1) L-Glutamate <=> N-Acetyl-L-glutamate. Acetyl-CoA + L-Glutamate <=> CoA + N-Acetyl-L-glutamate (R00259, EC 2.3.1.1). Catalysed by amino-acid N-acetyltransferase: Cpha266_2444; glutamate N-acetyltransferase / amino-acid N-acetyltransferase: Cpha266_1321.
2) N-Acetyl-L-glutamate <=> N-Acetyl-L-glutamate 5-phosphate. ATP + N-Acetyl-L-glutamate <=> ADP + N-Acetyl-L-glutamate 5-phosphate (R02649, EC 2.7.2.8). Catalysed by acetylglutamate kinase: Cpha266_1322.
3) N-Acetyl-L-glutamate 5-phosphate <=> N-Acetyl-L-glutamate 5-semialdehyde. N-Acetyl-L-glutamate 5-semialdehyde + Orthophosphate + NADP+ <=> N-Acetyl-L-glutamate 5-phosphate + NADPH + H+ (R03443, EC 1.2.1.38). Catalysed by N-acetyl-gamma-glutamyl-phosphate reductase: Cpha266_1320.
4) N-Acetyl-L-glutamate 5-semialdehyde <=> N-Acetylornithine. N-Acetylornithine + 2-Oxoglutarate <=> N-Acetyl-L-glutamate 5-semialdehyde + L-Glutamate (R02283, EC 2.6.1.11). Catalysed by acetylornithine/N-succinyldiaminopimelate aminotransferase: Cpha266_0609.
5) N-Acetylornithine <=> L-Ornithine. N-Acetylornithine + L-Glutamate <=> L-Ornithine + N-Acetyl-L-glutamate (R02282, EC 2.3.1.35). Catalysed by glutamate N-acetyltransferase / amino-acid N-acetyltransferase: Cpha266_1321.

Reaction sequence 16:
1) IMP <=> Xanthosine 5'-phosphate. IMP + NAD+ + H2O <=> Xanthosine 5'-phosphate + NADH + H+ (R01130, EC 1.1.1.205). Catalysed by IMP dehydrogenase: Cpha266_1628.
2) Xanthosine 5'-phosphate <=> GMP. ATP + Xanthosine 5'-phosphate + Ammonia <=> AMP + Diphosphate + GMP (R01230, EC 6.3.5.2). Catalysed by GMP synthase (glutamine-hydrolysing): Cpha266_0300, Cpha266_0839. Alternatively: ATP + Xanthosine 5'-phosphate + L-Glutamine + H2O <=> AMP + Diphosphate + GMP + L-Glutamate (R01231, EC 6.3.5.2). Catalysed by GMP synthase (glutamine-hydrolysing): Cpha266_0300, Cpha266_0839.
3) GMP <=> GDP. ATP + GMP <=> ADP + GDP (R00332, EC 2.7.4.8). Catalysed by guanylate kinase: Cpha266_0375.
4) GDP <=> GTP. ATP + GDP <=> ADP + GTP (R00330, EC 2.7.4.6). Catalysed by nucleoside-diphosphate kinase: Cpha266_2368.

Reaction sequence 17:
1) UMP <=> UDP. ATP + UMP <=> ADP + UDP (R00158, EC 2.7.4.22). Catalysed by uridylate kinase: Cpha266_2008.
2) UDP <=> UTP. ATP + UDP <=> ADP + UTP (R00156, EC 2.7.4.6). Catalysed by nucleoside-diphosphate kinase: Cpha266_2368.
3) UTP <=> CTP. ATP + UTP + Ammonia <=> ADP + Orthophosphate + CTP (R00571, EC 6.3.4.2). Catalysed by CTP synthase: Cpha266_2661. Alternatively: ATP + UTP + L-Glutamine + H2O <=> ADP + Orthophosphate + CTP + L-Glutamate (R00573, EC 6.3.4.2). Catalysed by CTP synthase: Cpha266_2661.
4) CTP <=> CDP. ATP + CDP <=> ADP + CTP (R00570, EC 2.7.4.6). Catalysed by nucleoside-diphosphate kinase: Cpha266_2368.

Reaction sequence 18:
1) Sedoheptulose 7-phosphate <=> D-glycero-beta-D-manno-Heptose 7-phosphate (R05645, EC 5.3.1.28). Catalysed by D-sedoheptulose 7-phosphate isomerase: Cpha266_2549.
2) D-glycero-beta-D-manno-Heptose 7-phosphate <=> D-glycero-beta-D-manno-Heptose 1,7-bisphosphate. ATP + D-glycero-beta-D-manno-Heptose 7-phosphate <=> ADP + D-glycero-beta-D-manno-Heptose 1,7-bisphosphate (R05646, EC 2.7.1.167). Catalysed by D-glycero-beta-D-manno-heptose-7-phosphate kinase: Cpha266_1526.
3) D-glycero-beta-D-manno-Heptose 1,7-bisphosphate <=> D-glycero-beta-D-manno-Heptose 1-phosphate. D-glycero-beta-D-manno-Heptose 1,7-bisphosphate + H2O <=> D-glycero-beta-D-manno-Heptose 1-phosphate + Orthophosphate (R05647, EC 3.1.3.82). Catalysed by D-glycero-D-manno-heptose 1,7-bisphosphate phosphatase: Cpha266_2376.
4) D-glycero-beta-D-manno-Heptose 1-phosphate <=> ADP-D-glycero-beta-D-manno-heptose. ATP + D-glycero-beta-D-manno-Heptose 1-phosphate <=> Diphosphate + ADP-D-glycero-beta-D-manno-heptose (R05644, EC 2.7.7.70). Catalysed by D-glycero-beta-D-manno-heptose 1-phosphate adenylyltransferase: Cpha266_0346.
5) ADP-D-glycero-beta-D-manno-heptose <=> ADP-L-glycero-beta-D-manno-heptose (R05176, EC 5.1.3.20). Catalysed by ADP-L-glycero-D-manno-heptose 6-epimerase: Cpha266_1414.

Reaction sequence 19:
1) Pantothenate <=> D-4'-Phosphopantothenate. ATP + Pantothenate <=> ADP + D-4'-Phosphopantothenate (R03018, EC 2.7.1.33). Catalysed by type III pantothenate kinase: Cpha266_0835.
2) D-4'-Phosphopantothenate <=> (R)-4'-Phosphopantothenoyl-L-cysteine. CTP + D-4'-Phosphopantothenate + L-Cysteine <=> CMP + Diphosphate + (R)-4'-Phosphopantothenoyl-L-cysteine (R04231, EC 6.3.2.5). Catalysed by phosphopantothenoylcysteine decarboxylase / phosphopantothenate---cysteine ligase: Cpha266_0344.
3) (R)-4'-Phosphopantothenoyl-L-cysteine <=> Pantetheine 4'-phosphate. (R)-4'-Phosphopantothenoyl-L-cysteine <=> Pantetheine 4'-phosphate + CO2 (R03269, EC 4.1.1.36). Catalysed by phosphopantothenoylcysteine decarboxylase / phosphopantothenate---cysteine ligase: Cpha266_0344.
4) Pantetheine 4'-phosphate <=> Dephospho-CoA. ATP + Pantetheine 4'-phosphate <=> Diphosphate + Dephospho-CoA (R03035, EC 2.7.7.3). Catalysed by pantetheine-phosphate adenylyltransferase: Cpha266_1015.
5) Dephospho-CoA <=> CoA. ATP + Dephospho-CoA <=> ADP + CoA (R00130, EC 2.7.1.24). Catalysed by dephospho-CoA kinase: Cpha266_0985.

Reaction sequence 20:
1) Pimeloyl-[acyl-carrier protein] <=> 8-Amino-7-oxononanoate. Pimeloyl-[acyl-carrier protein] + L-Alanine <=> 8-Amino-7-oxononanoate + Acyl-carrier protein + CO2 (R10124, EC 2.3.1.47). Catalysed by 8-amino-7-oxononanoate synthase: Cpha266_0113.
2) New starting compound: Pimeloyl-CoA <=> 8-Amino-7-oxononanoate. Pimeloyl-CoA + L-Alanine <=> 8-Amino-7-oxononanoate + CoA + CO2 (R03210, EC 2.3.1.47). Catalysed by 8-amino-7-oxononanoate synthase: Cpha266_0113.
3) 8-Amino-7-oxononanoate <=> 7,8-Diaminononanoate. S-Adenosyl-L-methionine + 8-Amino-7-oxononanoate <=> S-Adenosyl-4-methylthio-2-oxobutanoate + 7,8-Diaminononanoate (R03231, EC 2.6.1.62). Catalysed by adenosylmethionine---8-amino-7-oxononanoate aminotransferase: Cpha266_0117.
4) 7,8-Diaminononanoate <=> Dethiobiotin. ATP + 7,8-Diaminononanoate + CO2 <=> ADP + Orthophosphate + Dethiobiotin (R03182, EC 6.3.3.3). Catalysed by dethiobiotin synthetase: Cpha266_0116.
5) Dethiobiotin <=> Biotin. Dethiobiotin + Sulfur donor + 2 S-Adenosyl-L-methionine + 2 e- + 2 H+ <=> Biotin + 2 L-Methionine + 2 5'-Deoxyadenosine (R01078, EC 2.8.1.6). Catalysed by biotin synthase: Cpha266_0112.

Reaction sequence 21:
1) L-Methionine <=> S-Adenosyl-L-methionine. Orthophosphate + Diphosphate + S-Adenosyl-L-methionine <=> ATP + L-Methionine + H2O (R00177, EC 2.5.1.6). Catalysed by S-adenosylmethionine synthetase: Cpha266_0746, Cpha266_0922.
2) S-Adenosyl-L-methionine <=> S-Adenosyl-L-homocysteine. S-Adenosyl-L-methionine + DNA cytosine <=> S-Adenosyl-L-homocysteine + 5-Methylcytosine in DNA (R04858, EC 2.1.1.37). Catalysed by DNA (cytosine-5)-methyltransferase 1: Cpha266_0080, Cpha266_0083.
3) S-Adenosyl-L-homocysteine <=> L-Homocysteine. S-Adenosyl-L-homocysteine + H2O <=> Adenosine + L-Homocysteine (R00192, EC 3.13.2.1). Catalysed by adenosylhomocysteinase: Cpha266_0921.
4) L-Serine + L-Homocysteine <=> L-Cystathionine. L-Serine + L-Homocysteine <=> L-Cystathionine + H2O (R01290, EC 4.2.1.22). Catalysed by cystathionine beta-synthase: Cpha266_2280.

Reaction sequence 22:
1) IMP <=> N6-(1,2-Dicarboxyethyl)-AMP. GTP + IMP + L-Aspartate <=> GDP + Orthophosphate + N6-(1,2-Dicarboxyethyl)-AMP (R01135, EC 6.3.4.4). Catalysed by adenylosuccinate synthase: Cpha266_2390.
2) N6-(1,2-Dicarboxyethyl)-AMP <=> AMP. N6-(1,2-Dicarboxyethyl)-AMP <=> Fumarate + AMP (R01083, EC 4.3.2.2). Catalysed by adenylosuccinate lyase: Cpha266_1108.
3) AMP <=> ADP. ATP + AMP <=> 2 ADP (R00127, EC 2.7.4.3). Catalysed by adenylate kinase: Cpha266_1541.
4) ADP <=> ATP. ATP + NDP <=> ADP + Nucleoside triphosphate (R00331, EC 2.7.4.6). Catalysed by nucleoside-diphosphate kinase: Cpha266_2368.

Reaction sequence 23:
1) D-Ribulose 5-phosphate <=> D-Arabinose 5-phosphate. D-Arabinose 5-phosphate <=> D-Ribulose 5-phosphate (R01530, EC 5.3.1.13). Catalysed by arabinose-5-phosphate isomerase: Cpha266_0401.
2) D-Arabinose 5-phosphate <=> 3-Deoxy-D-manno-octulosonate 8-phosphate. 3-Deoxy-D-manno-octulosonate 8-phosphate + Orthophosphate <=> Phosphoenolpyruvate + D-Arabinose 5-phosphate + H2O (R03254, EC 2.5.1.55). Catalysed by 2-dehydro-3-deoxyphosphooctonate aldolase (KDO 8-P synthase): Cpha266_2576.
3) 3-Deoxy-D-manno-octulosonate 8-phosphate <=> 3-Deoxy-D-manno-octulosonate. 3-Deoxy-D-manno-octulosonate 8-phosphate + H2O <=> 3-Deoxy-D-manno-octulosonate + Orthophosphate (R03350, EC 3.1.3.45). Catalysed by 3-deoxy-D-manno-octulosonate 8-phosphate phosphatase (KDO 8-P phosphatase): Cpha266_1186, Cpha266_2575.
4) 3-Deoxy-D-manno-octulosonate <=> CMP-3-deoxy-D-manno-octulosonate. CTP + 3-Deoxy-D-manno-octulosonate <=> Diphosphate + CMP-3-deoxy-D-manno-octulosonate (R03351, EC 2.7.7.38). Catalysed by 3-deoxy-manno-octulosonate cytidylyltransferase (CMP-KDO synthetase): Cpha266_2079.

Reaction sequence 24:
1) Glycine + Lipoylprotein <=> [Protein]-S8-aminomethyldihydrolipoyllysine + CO2 (R03425, EC 1.4.4.2). Catalysed by glycine cleavage system P protein (glycine dehydrogenase) subunit 1: Cpha266_0574; glycine cleavage system P protein (glycine dehydrogenase) subunit 2: Cpha266_2496.
2) [Protein]-S8-aminomethyldihydrolipoyllysine + Tetrahydrofolate <=> Dihydrolipoylprotein + 5,10-Methylenetetrahydrofolate + Ammonia (R04125, EC 2.1.2.10). Catalysed by glycine cleavage system T protein (aminomethyltransferase): Cpha266_2017.
3) Dihydrolipoylprotein <=> Lipoylprotein. Dihydrolipoylprotein + NAD+ <=> Lipoylprotein + NADH + H+ (R03815, EC 1.8.1.4). Catalysed by dihydrolipoyl dehydrogenase: Cpha266_0726, Cpha266_1632.
4) From the substrate of step 2: Glycine + Tetrahydrofolate <=> Ammonia + 5,10-Methylenetetrahydrofolate. Glycine + Tetrahydrofolate + NAD+ <=> 5,10-Methylenetetrahydrofolate + Ammonia + CO2 + NADH + H+ (R01221, EC 1.4.1.27). Catalysed by glycine cleavage system P protein (glycine dehydrogenase) subunit 1: Cpha266_0574; glycine cleavage system P protein (glycine dehydrogenase) subunit 2: Cpha266_2496; dihydrolipoyl dehydrogenase: Cpha266_0726, Cpha266_1632; glycine cleavage system T protein (aminomethyltransferase): Cpha266_2017; glycine cleavage system H protein: Cpha266_0573.

Reaction sequence 25:
1) 3-Methyl-2-oxobutanoic acid + Acetyl-CoA <=> alpha-Isopropylmalate. alpha-Isopropylmalate + CoA <=> Acetyl-CoA + 3-Methyl-2-oxobutanoic acid + H2O (R01213, EC 2.3.3.13). Catalysed by 2-isopropylmalate synthase: Cpha266_0846, Cpha266_0849, Cpha266_2478.
2) alpha-Isopropylmalate => (2R,3S)-3-Isopropylmalate. alpha-Isopropylmalate <=> 2-Isopropylmaleate + H2O (R03968, EC 4.2.1.33). Catalysed by 3-isopropylmalate/(R)-2-methylmalate dehydratase large subunit: Cpha266_0848; 3-isopropylmalate/(R)-2-methylmalate dehydratase small subunit: Cpha266_0847. Then: (2R,3S)-3-Isopropylmalate <=> 2-Isopropylmaleate + H2O (R04001, EC 4.2.1.33). Catalysed by 3-isopropylmalate/(R)-2-methylmalate dehydratase large subunit: Cpha266_0848; 3-isopropylmalate/(R)-2-methylmalate dehydratase small subunit: Cpha266_0847.
3) (2R,3S)-3-Isopropylmalate <=> 4-Methyl-2-oxopentanoate. (2R,3S)-3-Isopropylmalate + NAD+ <=> (2S)-2-Isopropyl-3-oxosuccinate + NADH + H+ (R04426, EC 1.1.1.85). Catalysed by 3-isopropylmalate dehydrogenase: Cpha266_0850. Then: 4-Methyl-2-oxopentanoate + CO2 <=> (2S)-2-Isopropyl-3-oxosuccinate (R01652). Non-enzymatic.

Reaction sequence 26 (genes listed for only part of it):
1) Acetyl-CoA <=> Malonyl-CoA. ATP + Acetyl-CoA + HCO3- <=> ADP + Orthophosphate + Malonyl-CoA (R00742, EC 6.4.1.2). Catalysed by acetyl-CoA carboxylase, biotin carboxylase subunit: Cpha266_0235, Cpha266_1064; acetyl-CoA carboxylase carboxyl transferase subunit alpha: Cpha266_0239, Cpha266_1166; acetyl-CoA carboxylase carboxyl transferase subunit beta: Cpha266_2032; acetyl-CoA carboxylase biotin carboxyl carrier protein: Cpha266_0236.
2) Malonyl-CoA <=> Malonyl-[acyl-carrier protein]. Malonyl-CoA + Acyl-carrier protein <=> CoA + Malonyl-[acyl-carrier protein] (R01626, EC 2.3.1.39). Catalysed by [acyl-carrier-protein] S-malonyltransferase: Cpha266_2491.
3) From the substrate of step 1: Acetyl-CoA <=> Acetyl-[acyl-carrier protein]. Reaction R01624. No gene is listed for this step.
4) Acetyl-[acyl-carrier protein] + Malonyl-[acyl-carrier protein] <=> Acetoacetyl-[acp]. Reaction R04355 (Cpha266_1103, Cpha266_2494), as in step 1 of reaction sequence 1.
* Alternative to steps 3-4: Acetyl-CoA + Malonyl-[acyl-carrier protein] <=> Acetoacetyl-[acp]. Acetyl-CoA + Malonyl-[acyl-carrier protein] <=> Acetoacetyl-[acp] + CoA + CO2 (R10707, EC 2.3.1.180). Catalysed by 3-oxoacyl-[acyl-carrier-protein] synthase III: Cpha266_2490.

Reaction sequence 27 (genes listed for only part of it):
1) Pyruvate + Thiamin diphosphate => 2-(alpha-Hydroxyethyl)thiamine diphosphate. Pyruvate + Thiamin diphosphate <=> 2-(alpha-Hydroxyethyl)thiamine diphosphate + CO2 (R00014, EC 2.2.1.6). Catalysed by acetolactate synthase I/II/III large subunit: Cpha266_0853; acetolactate synthase I/III small subunit: Cpha266_0852.
2) 2-(alpha-Hydroxyethyl)thiamine diphosphate + Enzyme N6-(lipoyl)lysine => [Dihydrolipoyllysine-residue acetyltransferase] S-acetyldihydrolipoyllysine + Thiamin diphosphate. Reaction R03270. No gene is listed for this step.
3) [Dihydrolipoyllysine-residue acetyltransferase] S-acetyldihydrolipoyllysine => Acetyl-CoA + Enzyme N6-(dihydrolipoyl)lysine. Reaction R02569. No gene is listed for this step.
* Alternative to steps 1-3: Pyruvate <=> Acetyl-CoA. Pyruvate + CoA + NAD+ <=> Acetyl-CoA + CO2 + NADH + H+ (R00209, EC 1.2.1.104). Catalysed by dihydrolipoyl dehydrogenase: Cpha266_0726, Cpha266_1632. Alternatively: Reaction R01196 (Cpha266_0241, Cpha266_0240, Cpha266_0571), as in step 1 of reaction sequence 2. Alternatively: Reaction R10866 (Cpha266_0571), as in step 1 of reaction sequence 2.
4) Enzyme N6-(dihydrolipoyl)lysine <=> Enzyme N6-(lipoyl)lysine. Enzyme N6-(dihydrolipoyl)lysine + NAD+ <=> Enzyme N6-(lipoyl)lysine + NADH + H+ (R07618, EC 1.8.1.4). Catalysed by dihydrolipoyl dehydrogenase: Cpha266_0726, Cpha266_1632.

Reaction sequence 28:
1) D-Glucose 1-phosphate <=> dTDP-glucose. dTTP + D-Glucose 1-phosphate <=> Diphosphate + dTDP-glucose (R02328, EC 2.7.7.24). Catalysed by glucose-1-phosphate thymidylyltransferase: Cpha266_0923, Cpha266_1998.
2) dTDP-glucose <=> dTDP-4-oxo-6-deoxy-D-glucose. dTDP-glucose <=> dTDP-4-oxo-6-deoxy-D-glucose + H2O (R06513, EC 4.2.1.46). Catalysed by dTDP-glucose 4,6-dehydratase: Cpha266_1995.
3) dTDP-4-oxo-6-deoxy-D-glucose <=> dTDP-4-dehydro-beta-L-rhamnose (R06514, EC 5.1.3.13). Catalysed by dTDP-4-dehydrorhamnose 3,5-epimerase: Cpha266_1997.
4) dTDP-4-dehydro-beta-L-rhamnose <=> dTDP-L-rhamnose. dTDP-L-rhamnose + NADP+ <=> dTDP-4-dehydro-beta-L-rhamnose + NADPH + H+ (R02777, EC 1.1.1.133). Catalysed by dTDP-4-dehydrorhamnose reductase: Cpha266_1996.

Reaction sequence 29:
1) Dimethylallyl diphosphate + Isopentenyl diphosphate <=> Geranyl diphosphate. Dimethylallyl diphosphate + Isopentenyl diphosphate <=> Diphosphate + Geranyl diphosphate (R01658, EC 2.5.1.1). Catalysed by geranylgeranyl diphosphate synthase, type II: Cpha266_0384.
2) Geranyl diphosphate + Isopentenyl diphosphate <=> trans,trans-Farnesyl diphosphate. Geranyl diphosphate + Isopentenyl diphosphate <=> Diphosphate + trans,trans-Farnesyl diphosphate (R02003, EC 2.5.1.10). Catalysed by geranylgeranyl diphosphate synthase, type II: Cpha266_0384.
3) trans,trans-Farnesyl diphosphate + Isopentenyl diphosphate <=> Geranylgeranyl diphosphate. trans,trans-Farnesyl diphosphate + Isopentenyl diphosphate <=> Diphosphate + Geranylgeranyl diphosphate (R02061, EC 2.5.1.29). Catalysed by geranylgeranyl diphosphate synthase, type II: Cpha266_0384.

Reaction sequence 30:
1) L-Glutamate <=> L-Glutamyl 5-phosphate. ATP + L-Glutamate <=> ADP + L-Glutamyl 5-phosphate (R00239, EC 2.7.2.11). Catalysed by glutamate 5-kinase: Cpha266_1864.
2) L-Glutamyl 5-phosphate <=> L-Glutamate 5-semialdehyde. L-Glutamate 5-semialdehyde + Orthophosphate + NADP+ <=> L-Glutamyl 5-phosphate + NADPH + H+ (R03313, EC 1.2.1.41). Catalysed by glutamate-5-semialdehyde dehydrogenase: Cpha266_1865.
3) L-Glutamate 5-semialdehyde <=> (S)-1-Pyrroline-5-carboxylate. L-Glutamate 5-semialdehyde <=> (S)-1-Pyrroline-5-carboxylate + H2O (R03314). Non-enzymatic.
4) (S)-1-Pyrroline-5-carboxylate <=> L-Proline. L-Proline + NADP+ <=> (S)-1-Pyrroline-5-carboxylate + NADPH + H+ (R01251, EC 1.5.1.2). Catalysed by pyrroline-5-carboxylate reductase: Cpha266_2466.

Reaction sequence 31:
1) Phosphatidate <=> CDP-diacylglycerol. CTP + Phosphatidate <=> Diphosphate + CDP-diacylglycerol (R01799, EC 2.7.7.41). Catalysed by phosphatidate cytidylyltransferase: Cpha266_0362.
2) CDP-diacylglycerol <=> Phosphatidylserine. CDP-diacylglycerol + L-Serine <=> CMP + Phosphatidylserine (R01800, EC 2.7.8.8). Catalysed by CDP-diacylglycerol---serine O-phosphatidyltransferase: Cpha266_1657.
3) Phosphatidylserine <=> Phosphatidylethanolamine. Phosphatidylserine <=> Phosphatidylethanolamine + CO2 (R02055, EC 4.1.1.65). Catalysed by phosphatidylserine decarboxylase: Cpha266_0578.

Reaction sequence 32:
1) Carbamoyl phosphate + L-Ornithine <=> L-Citrulline. Carbamoyl phosphate + L-Ornithine <=> Orthophosphate + L-Citrulline (R01398, EC 2.1.3.3). Catalysed by ornithine carbamoyltransferase: Cpha266_1323.
2) L-Citrulline + L-Aspartate <=> N-(L-Arginino)succinate. ATP + L-Citrulline + L-Aspartate <=> AMP + Diphosphate + N-(L-Arginino)succinate (R01954, EC 6.3.4.5). Catalysed by argininosuccinate synthase: Cpha266_1325.
3) N-(L-Arginino)succinate <=> L-Arginine + Fumarate. N-(L-Arginino)succinate <=> Fumarate + L-Arginine (R01086, EC 4.3.2.1). Catalysed by argininosuccinate lyase: Cpha266_1327.

Reaction sequence 33:
1) UDP-N-acetyl-alpha-D-glucosamine <=> UDP-2-acetamido-4-dehydro-2,6-dideoxyglucose. UDP-N-acetyl-alpha-D-glucosamine <=> UDP-2-acetamido-4-dehydro-2,6-dideoxyglucose + H2O (R10266, EC 4.2.1.135). Catalysed by UDP-N-acetylglucosamine 4,6-dehydratase: Cpha266_2635.
2) UDP-2-acetamido-4-dehydro-2,6-dideoxyglucose <=> UDP-2-acetamido-2,6-dideoxy-alpha-D-glucose. UDP-2-acetamido-4-dehydro-2,6-dideoxyglucose + NADPH + H+ <=> UDP-2-acetamido-2,6-dideoxy-alpha-D-glucose + NADP+ (R12556, EC 1.1.1.426). Catalysed by UDP-N-acetyl-alpha-D-quinovosamine dehydrogenase: Cpha266_2616. Alternatively: UDP-2-acetamido-4-dehydro-2,6-dideoxyglucose + NADH + H+ <=> UDP-2-acetamido-2,6-dideoxy-alpha-D-glucose + NAD+ (R12760, EC 1.1.1.426). Catalysed by UDP-N-acetyl-alpha-D-quinovosamine dehydrogenase: Cpha266_2616.

Reaction sequence 34:
1) D-Fructose 6-phosphate <=> D-Mannose 6-phosphate. D-Mannose 6-phosphate <=> D-Fructose 6-phosphate (R00772, EC 5.3.1.8). Catalysed by mannose-1-phosphate guanylyltransferase / mannose-6-phosphate isomerase: Cpha266_2595.
2) D-Mannose 6-phosphate <=> D-Mannose 1-phosphate (R01818, EC 5.4.2.8). Catalysed by phosphomannomutase: Cpha266_0388.

This pathway is Metabolic pathways - Chlorobium phaeobacteroides DSM 266.
KEGG pathway cph01100
